Path2Models BMID000000142544: Fatty acid biosynthesis
Organism: Chlamydia trachomatis serovar E (strain Sweden2)
43 reactions and 11 genes.
The model assigns no subsystems; reactions are grouped by the KEGG pathway of their KEGG reaction, so a group may be only a fragment of its pathway. Arrows are two-way because the pipeline did not curate directions.

- H(+) + NADH(2-) + (2E)-Octadecenoyl-[acp] <=> Octadecanoyl-[acyl-carrier protein] + NAD(+) in the intracellular. R07765 (EC 1.3.1.93), encoded by SW2_1051.
- H(+) + NADH(2-) + trans-Hexadec-2-enoyl-[acp] <=> NAD(+) + palmitoyl-[acyl-carrier protein] in the intracellular. Hexadecanoyl-[acyl-carrier protein]:malonyl-CoA C-acyltransferase(decarboxylating, oxoacyl- and enoyl-reducing) (EC 1.3.1.9, 2.3.1.86), encoded by SW2_1051.
- CO(2) + 3-Oxostearoyl-[acp] + holo-[acyl-carrier protein] <=> carboxyacetyl-[acyl-carrier protein] + palmitoyl-[acyl-carrier protein] in the intracellular. R07762 (EC 2.3.1.179, 2.3.1.199, 2.3.1.41), encoded by SW2_7821.
- H(+) + trans-Hexadec-2-enoyl-[acp] + NADPH <=> NADP(+) + palmitoyl-[acyl-carrier protein] in the intracellular. Hexadecanoyl-[acyl-carrier protein:malonyl-CoA C-acyltransferase(decarboxylating, oxoacyl- and enoyl-reducing and thioester-hydrolysing) (EC 1.3.1.10, 2.3.1.85), encoded by SW2_1051.
- H(+) + 3-Oxostearoyl-[acp] + NADPH <=> 3-Hydroxyoctadecanoyl-[acp] + NADP(+) in the intracellular. R07763 (EC 1.1.1.100), encoded by SW2_2391.
- H2O + (2E)-Octadecenoyl-[acp] <=> 3-Hydroxyoctadecanoyl-[acp] in the intracellular. R07764 (EC 4.2.1.134), encoded by SW2_5421.
- H(+) + 3-oxopalmitoyl-[acyl-carrier protein] + NADPH <=> (3R)-3-Hydroxypalmitoyl-[acyl-carrier protein] + NADP(+) in the intracellular. (3R)-3-Hydroxypalmitoyl-[acyl-carrier-protein]:NADP+ oxidoreductase (EC 1.1.1.100, 2.3.1.85, 2.3.1.86), encoded by SW2_2391.
- H2O + trans-Hexadec-2-enoyl-[acp] <=> (3R)-3-Hydroxypalmitoyl-[acyl-carrier protein] in the intracellular. (3R)-3-Hydroxypalmitoyl-[acyl-carrier-protein] hydro-lyase (EC 2.3.1.85, 2.3.1.86, 4.2.1.59, 4.2.1.61), encoded by SW2_5421.
- H(+) + 3-Oxotetradecanoyl-[acp] + NADPH <=> (3R)-3-Hydroxytetradecanoyl-[acyl-carrier protein] + NADP(+) in the intracellular. (3R)-3-Hydroxytetradecanoyl-[acyl-carrier-protein]:NADP+ oxidoreductase (EC 1.1.1.100, 2.3.1.85, 2.3.1.86), encoded by SW2_2391.
- H2O + trans-Tetradec-2-enoyl-[acp] <=> (3R)-3-Hydroxytetradecanoyl-[acyl-carrier protein] in the intracellular. (3R)-3-Hydroxypalmitoyl-[acyl-carrier-protein] hydro-lyase (EC 2.3.1.85, 2.3.1.86, 4.2.1.59, 4.2.1.61), encoded by SW2_5421.
- H(+) + 3-Oxododecanoyl-[acp] + NADPH <=> (R)-3-Hydroxydodecanoyl-[acp] + NADP(+) in the intracellular. (3R)-3-Hydroxydodecanoyl-[acyl-carrier-protein]:NADP+ oxidoreductase (EC 1.1.1.100, 2.3.1.85, 2.3.1.86), encoded by SW2_2391.
- H2O + trans-Dodec-2-enoyl-[acp] <=> (R)-3-Hydroxydodecanoyl-[acp] in the intracellular. (3R)-3-Hydroxybutanoyl-[acyl-carrier-protein] hydro-lyase (EC 2.3.1.85, 2.3.1.86, 4.2.1.58, 4.2.1.59, 4.2.1.60, 4.2.1.61), encoded by SW2_5421.
- H(+) + 3-Oxodecanoyl-[acp] + NADPH <=> (3R)-3-Hydroxydecanoyl-[acyl-carrier protein] + NADP(+) in the intracellular. (3R)-3-Hydroxydecanoyl-[acyl-carrier-protein]:NADP+ oxidoreductase (EC 1.1.1.100, 2.3.1.85, 2.3.1.86), encoded by SW2_2391.
- H2O + trans-Dec-2-enoyl-[acp] <=> (3R)-3-Hydroxydecanoyl-[acyl-carrier protein] in the intracellular. (3R)-3-Hydroxybutanoyl-[acyl-carrier-protein] hydro-lyase (EC 2.3.1.85, 2.3.1.86, 4.2.1.58, 4.2.1.59, 4.2.1.60, 4.2.1.61), encoded by SW2_5421.
- H(+) + 3-Oxooctanoyl-[acp] + NADPH <=> (3R)-3-Hydroxyoctanoyl-[acyl-carrier protein] + NADP(+) in the intracellular. (3R)-3-Hydroxyoctanoyl-[acyl-carrier-protein]:NADP+ oxidoreductase (EC 1.1.1.100, 2.3.1.85, 2.3.1.86), encoded by SW2_2391.
- H2O + trans-Oct-2-enoyl-[acp] <=> (3R)-3-Hydroxyoctanoyl-[acyl-carrier protein] in the intracellular. (3R)-3-Hydroxybutanoyl-[acyl-carrier-protein] hydro-lyase (EC 2.3.1.85, 2.3.1.86, 4.2.1.58, 4.2.1.59, 4.2.1.61), encoded by SW2_5421.
- H(+) + 3-Oxohexanoyl-[acp] + NADPH <=> (R)-3-Hydroxyhexanoyl-[acp] + NADP(+) in the intracellular. (3R)-3-Hydroxyhexanoyl-[acyl-carrier-protein]:NADP+ oxidoreductase (EC 1.1.1.100, 2.3.1.85, 2.3.1.86), encoded by SW2_2391.
- H2O + trans-Hex-2-enoyl-[acp] <=> (R)-3-Hydroxyhexanoyl-[acp] in the intracellular. (3R)-3-Hydroxybutanoyl-[acyl-carrier-protein] hydro-lyase (EC 2.3.1.85, 2.3.1.86, 4.2.1.58, 4.2.1.59), encoded by SW2_5421.
- H(+) + acetoacetyl-[acyl-carrier protein] + NADPH <=> NADP(+) + (3R)-3-Hydroxybutanoyl-[acyl-carrier protein] in the intracellular. (3R)-3-Hydroxybutanoyl-[acyl-carrier protein]:NADP+ oxidoreductase (EC 1.1.1.100, 2.3.1.85, 2.3.1.86), encoded by SW2_2391.
- H2O + But-2-enoyl-[acyl-carrier protein] <=> (3R)-3-Hydroxybutanoyl-[acyl-carrier protein] in the intracellular. (3R)-3-Hydroxybutanoyl-[acyl-carrier-protein] hydro-lyase (EC 4.2.1.58, 4.2.1.59), encoded by SW2_5421.
- H(+) + trans-Tetradec-2-enoyl-[acp] + NADPH <=> NADP(+) + myristoyl-[acyl-carrier protein] in the intracellular. Tetradecanoyl-[acyl-carrier protein]:malonyl-CoA C-acyltransferase(decarboxylating, oxoacyl- and enoyl-reducing and thioester-hydrolysing) (EC 1.3.1.10, 2.3.1.85), encoded by SW2_1051.
- CO(2) + 3-oxopalmitoyl-[acyl-carrier protein] + holo-[acyl-carrier protein] <=> carboxyacetyl-[acyl-carrier protein] + myristoyl-[acyl-carrier protein] in the intracellular. Tetradecanoyl-[acyl-carrier protein]:malonyl-[acyl-carrier-protein] C-acyltransferase (decarboxylating) (EC 2.3.1.179, 2.3.1.180, 2.3.1.41, 2.3.1.85, 2.3.1.86), encoded by SW2_7821.
- acetyl-[acyl-carrier protein] + carboxyacetyl-[acyl-carrier protein] <=> acetoacetyl-[acyl-carrier protein] + CO(2) + holo-[acyl-carrier protein] in the intracellular. Acyl-[acyl-carrier-protein]:malonyl-[acyl-carrier-protein] C-acyltransferase (decarboxylating) (EC 2.3.1.179, 2.3.1.180, 2.3.1.41, 2.3.1.85, 2.3.1.86), encoded by SW2_2411 or SW2_7821.
- CoA + acetyl-[acyl-carrier protein] <=> acetyl-CoA(4-) + holo-[acyl-carrier protein] in the intracellular. acetyl-CoA:[acyl-carrier-protein] S-acetyltransferase (EC 2.3.1.179, 2.3.1.180, 2.3.1.38, 2.3.1.41, 2.3.1.85, 2.3.1.86), encoded by SW2_2411 or MetaCyc_GJU4_863_MONOMER.
- CO(2) + 3-Oxotetradecanoyl-[acp] + holo-[acyl-carrier protein] <=> carboxyacetyl-[acyl-carrier protein] + a dodecanoyl-[acp] in the intracellular. dodecanoyl-[acyl-carrier-protein]:malonyl-[acyl-carrier-protein] C-acyltransferase (decarboxylating) (EC 2.3.1.179, 2.3.1.180, 2.3.1.41, 2.3.1.85, 2.3.1.86), encoded by SW2_7821.
- H(+) + NADH(2-) + trans-Dodec-2-enoyl-[acp] <=> a dodecanoyl-[acp] + NAD(+) in the intracellular. Dodecanoyl-[acyl-carrier protein]:malonyl-CoA C-acyltransferase(decarboxylating, oxoacyl- and enoyl-reducing) (EC 1.3.1.9, 2.3.1.86), encoded by SW2_1051.
- H(+) + trans-Dodec-2-enoyl-[acp] + NADPH <=> NADP(+) + a dodecanoyl-[acp] in the intracellular. Dodecanoyl-[acyl-carrier protein]: malonyl-CoA C-acyltransferase(decarboxylating, oxoacyl- and enoyl-reducing and thioester-hydrolysing) (EC 1.3.1.10, 2.3.1.85), encoded by SW2_1051.
- H2O + a dodecanoyl-[acp] <=> H(+) + laurate + holo-[acyl-carrier protein] in the intracellular. Dodecanoyl-[acyl-carrier-protein] hydrolase (EC 3.1.2.14, 3.1.2.21), no gene assigned.
- CO(2) + 3-Oxododecanoyl-[acp] + holo-[acyl-carrier protein] <=> decanoyl-[acyl-carrier protein] + carboxyacetyl-[acyl-carrier protein] in the intracellular. Decanoyl-[acyl-carrier protein]:malonyl-[acyl-carrier-protein] C-acyltransferase (decarboxylating) (EC 2.3.1.179, 2.3.1.180, 2.3.1.41, 2.3.1.85, 2.3.1.86), encoded by SW2_7821.
- H(+) + NADH(2-) + trans-Dec-2-enoyl-[acp] <=> decanoyl-[acyl-carrier protein] + NAD(+) in the intracellular. Decanoyl-[acyl-carrier protein]:malonyl-CoA C-acyltransferase(decarboxylating, oxoacyl- and enoyl-reducing) (EC 1.3.1.9, 2.3.1.86), encoded by SW2_1051.
- H(+) + trans-Dec-2-enoyl-[acp] + NADPH <=> decanoyl-[acyl-carrier protein] + NADP(+) in the intracellular. Decanoyl-[acyl-carrier protein]:malonyl-CoA C-acyltransferase(decarboxylating, oxoacyl- and enoyl-reducing and thioester-hydrolysing) (EC 1.3.1.10, 2.3.1.85), encoded by SW2_1051.
- H(+) + trans-Oct-2-enoyl-[acp] + NADPH <=> NADP(+) + octanoyl-[acyl-carrier protein] in the intracellular. Octanoyl-[acyl-carrier protein]:malonyl-CoA C-acyltransferase(decarboxylating, oxoacyl- and enoyl-reducing and thioester-hydrolysing) (EC 1.3.1.10, 2.3.1.85), encoded by SW2_1051.
- H(+) + trans-Hex-2-enoyl-[acp] + NADPH <=> Hexanoyl-[acp] + NADP(+) in the intracellular. Hexanoyl-[acyl-carrier protein]:oxoacyl- and enoyl-reducing and thioester-hydrolysing) (EC 1.3.1.10, 2.3.1.85), encoded by SW2_1051.
- CO(2) + 3-Oxooctanoyl-[acp] + holo-[acyl-carrier protein] <=> carboxyacetyl-[acyl-carrier protein] + Hexanoyl-[acp] in the intracellular. hexanoyl-[acyl-carrier protein]:malonyl-[acyl-carrier-protein] C-acyltransferase (decarboxylating) (EC 2.3.1.179, 2.3.1.180, 2.3.1.41, 2.3.1.85, 2.3.1.86), encoded by SW2_7821.
- H(+) + NADH(2-) + trans-Hex-2-enoyl-[acp] <=> Hexanoyl-[acp] + NAD(+) in the intracellular. Hexanoyl-[acyl-carrier protein]:malonyl-CoA C-acyltransferase(decarboxylating, oxoacyl- and enoyl-reducing) (EC 1.3.1.9, 2.3.1.86), encoded by SW2_1051.
- H(+) + NADH(2-) + trans-Tetradec-2-enoyl-[acp] <=> myristoyl-[acyl-carrier protein] + NAD(+) in the intracellular. Tetradecanoyl-[acyl-carrier protein]:malonyl-CoA C-acyltransferase(decarboxylating, oxoacyl- and enoyl-reducing) (EC 1.3.1.9, 2.3.1.86), encoded by SW2_1051.
- H(+) + NADH(2-) + trans-Oct-2-enoyl-[acp] <=> NAD(+) + octanoyl-[acyl-carrier protein] in the intracellular. Octanoyl-[acyl-carrier protein]:malonyl-CoA C-acyltransferase(decarboxylating, oxoacyl- and enoyl-reducing) (EC 1.3.1.9, 2.3.1.86), encoded by SW2_1051.
- H(+) + NADH(2-) + But-2-enoyl-[acyl-carrier protein] <=> Butyryl-[acp] + NAD(+) in the intracellular. Butyryl-[acyl-carrier protein]:malonyl-CoA C-acyltransferase(decarboxylating, oxoacyl- and enoyl-reducing) (EC 1.3.1.9, 2.3.1.86), encoded by SW2_1051.
- CO(2) + 3-Oxohexanoyl-[acp] + holo-[acyl-carrier protein] <=> carboxyacetyl-[acyl-carrier protein] + Butyryl-[acp] in the intracellular. butyryl-[acyl-carrier protein]:malonyl-[acyl-carrier-protein] C-acyltransferase (decarboxylating) (EC 2.3.1.179, 2.3.1.180, 2.3.1.41, 2.3.1.85, 2.3.1.86), encoded by SW2_7821.
- H(+) + But-2-enoyl-[acyl-carrier protein] + NADPH <=> Butyryl-[acp] + NADP(+) in the intracellular. Butyryl-[acyl-carrier protein]:malonyl-CoA C-acyltransferase(decarboxylating, oxoacyl- and enoyl-reducing and thioester-hydrolysing) (EC 1.3.1.10), encoded by SW2_1051.
- CO(2) + 3-Oxodecanoyl-[acp] + holo-[acyl-carrier protein] <=> carboxyacetyl-[acyl-carrier protein] + octanoyl-[acyl-carrier protein] in the intracellular. Octanoyl-[acyl-carrier protein]:malonyl-[acyl-carrier-protein] C-acyltransferase (decarboxylating) (EC 2.3.1.179, 2.3.1.180, 2.3.1.41, 2.3.1.85, 2.3.1.86), encoded by SW2_7821.
- CoA + carboxyacetyl-[acyl-carrier protein] <=> malonyl-CoA(5-) + holo-[acyl-carrier protein] in the intracellular. Malonyl-CoA:[acyl-carrier-protein] S-malonyltransferase (EC 2.3.1.0, 2.3.1.39, 2.3.1.85, 2.3.1.86), encoded by SW2_2401.
- H(+) + malonyl-CoA(5-) + ADP + phosphate <=> acetyl-CoA(4-) + ATP + bicarbonate in the intracellular. Acetyl-CoA:carbon-dioxide ligase (ADP-forming) (EC 6.4.1.2), encoded by SW2_1241 or SW2_1251 or SW2_2671 or SW2_2951.

Genes: SW2_1051, SW2_5421, SW2_7821, SW2_2391, SW2_2411, MetaCyc_GJU4_863_MONOMER, SW2_2401, SW2_1241, SW2_1251, SW2_2671, SW2_2951